One subsystem of soybeangeorge (diCenzo-Lab/011_2023_Soybean_FBA), a genome-scale metabolic model of an organism or community that the file does not name: 5 reactions and 22 genes.
The model file names no subsystems; reactions are grouped by the subsystem or pathway that their identifiers have in BiGG, VMH, KEGG or MetaCyc, so a group may be only a fragment of its pathway.

1. ATP: 4-(Cytidine 5'-diphospho)-2-C-methyl-D-erythritol
   4-(cytidine 5'-diphospho)-2-C-methyl-D-erythritol + ATP → H+ + ADP + 2-phospho-4-(cytidine 5'-diphospho)-2-C-methyl-D-erythritol  (plastid)
   Genes: GN7V-40941 or GN7V-52484 or GN7V-60062

2. 2-Phospho-4-(cytidine 5'-diphospho)-2-C-methyl-D-erythritol
   2-phospho-4-(cytidine 5'-diphospho)-2-C-methyl-D-erythritol → CMP + 2-C-methyl-D-erythritol-2,4-cyclodiphosphate  (plastid)
   Genes: GN7V-56529 or GN7V-57847

3. CTP: 2-C-Methyl-D-erythritol 4-phosphate cytidylyltransferase
   H+ + 2-C-methyl-D-erythritol 4-phosphate + CTP → 4-(cytidine 5'-diphospho)-2-C-methyl-D-erythritol + diphosphate  (plastid)
   Genes: GN7V-54067

4. 1-Deoxy-D-xylulose-5-phosphate isomeroreductase
   NADPH p + H+ + 1-deoxy-D-xylulose 5-phosphate → NADP p + 2-C-methyl-D-erythritol 4-phosphate  (plastid)
   Genes: GN7V-44070 or GN7V-52983 or GN7V-42877 or GN7V-56658 or GN7V-62735

5. 1-Deoxy-D-xylulose-5-phosphate pyruvate-lyase (carboxylating)
   H+ + D-glyceraldehyde 3-phosphate + PYRUVATE p → CARBON-DIOXIDE p + 1-deoxy-D-xylulose 5-phosphate  (plastid)
   Genes: GN7V-41974 or GN7V-44070 or GN7V-48057 or GN7V-48821 or GN7V-49960 or GN7V-52983 or GN7V-53395 or GN7V-55079 or GN7V-55866 or GN7V-57751 or GN7V-60312 or GN7V-62289 or GN7V-63125

Subsystem: methylerythritol phosphate pathway I